One subsystem of iRS1597 (DanniD3/REI601M_lokaverkefni), a genome-scale metabolic model of Arabidopsis thaliana: 8 reactions and 18 genes.
The model file names no subsystems; reactions are grouped by the subsystem or pathway that their identifiers have in BiGG, VMH, KEGG or MetaCyc, so a group may be only a fragment of its pathway.

1. UDP-glucose:NAD+ 6-oxidoreductase
   H2O + NAD+ + UDP-glucose → 4 H+ + UDP-glucuronate + NADH  (cytoplasm)
   Genes: UGD1 [AT1G26570] or (UGD2 [AT3G29360] or UGD3 [AT5G15490] or UDG4 [AT5G39320])

2. ATP:D-xylulose 5-phosphotransferase
   2 H+ + ADP + D-Xylulose 5-phosphate ⇌ ATP + D-Xylulose  (cytoplasm)
   Genes: XK-2 [AT5G49650]

3. D-xylose aldose-ketose-isomerase
   D-Xylulose ⇌ D-Xylose  (cytoplasm)
   Genes: AT5G57655

4. R04515[c]
   CO2 + L-Xylonate ⇌ H2O + (4R,5S)-4,5,6-Trihydroxy-2,3-dioxohexanoate  (cytoplasm)
   Genes: AT4G09520

5. R04784[c]
   CO2 + L-Lyxonate ⇌ H2O + (4R,5S)-4,5,6-Trihydroxy-2,3-dioxohexanoate  (cytoplasm)
   Genes: AT4G09520

6. R07413[c]
   H2O + Digalacturonate → 2 D-Galacturonate  (cytoplasm)
   Genes: PGA4 [AT1G02790] or AT3G07850

7. Pectin pectylhydrolase
   H2O + Pectin → Methanol + Pectate  (cytoplasm)
   Genes: (AT1G11590 and AT5G04970) or PME2 [AT1G53830] or (AT2G45220 and and AT3G43270 and AT5G19730 and AT5G49180) or VGDH1 [AT2G47030]

8. L-ribulose-5-phosphate 3-epimerase;
   L-Ribulose 5-phosphate ⇌ L-Xylulose 5-phosphate  (cytoplasm)
   Genes: CRTISO [AT1G06820]

Subsystem: Pentose and glucuronate interconversions